One subsystem of EMBL GEMs Paeniclostridium sordellii CBA7122, a genome-scale metabolic model of Paeniclostridium sordellii CBA7122: 92 reactions and 45 genes.
The model file names no subsystems; reactions are grouped by the subsystem or pathway that their identifiers have in BiGG, VMH, KEGG or MetaCyc, so a group may be only a fragment of its pathway.

- 1,2-Diacyl-sn-glycerol (didodecanoyl, n-C12:0) [periplasm] → 1,2-Diacyl-sn-glycerol (didodecanoyl, n-C12:0) [cytosol]. 1,2 diacylglycerol transport via flipping (periplasm to cytoplasm, n-C12:0), no gene assigned.
- 1,2-Diacyl-sn-glycerol (ditetradecanoyl, n-C14:0) [periplasm] → 1,2-Diacyl-sn-glycerol (ditetradecanoyl, n-C14:0) [cytosol]. 1,2 diacylglycerol transport via flipping (periplasm to cytoplasm, n-C14:0), no gene assigned.
- 1,2-Diacyl-sn-glycerol (dihexadecanoyl, n-C16:0) [periplasm] → 1,2-Diacyl-sn-glycerol (dihexadecanoyl, n-C16:0) [cytosol]. 1,2 diacylglycerol transport via flipping (periplasm to cytoplasm, n-C16:0), no gene assigned.
- 1,2-Diacyl-sn-glycerol (dihexadec-9-enoyl, n-C16:1) [periplasm] → 1,2-Diacyl-sn-glycerol (dihexadec-9-enoyl, n-C16:1) [cytosol]. 1,2 diacylglycerol transport via flipping (periplasm to cytoplasm, n-C16:1), no gene assigned.
- 1,2-Diacyl-sn-glycerol (dioctadecanoyl, n-C18:0) [periplasm] → 1,2-Diacyl-sn-glycerol (dioctadecanoyl, n-C18:0) [cytosol]. 1,2 diacylglycerol transport via flipping (periplasm to cytoplasm, n-C18:0), no gene assigned.
- 1,2-Diacyl-sn-glycerol (dioctadec-11-enoyl, n-C18:1) [periplasm] → 1,2-Diacyl-sn-glycerol (dioctadec-11-enoyl, n-C18:1) [cytosol]. 1,2 diacylglycerol transport via flipping (periplasm to cytoplasm, n-C18:1), no gene assigned.
- (R)-Propane-1,2-diol [periplasm] ⇌ (R)-Propane-1,2-diol [cytosol]. (R)-Propane-1,2-diol facilitated transport (periplasm), no gene assigned.
- (S)-Propane-1,2-diol [periplasm] ⇌ (S)-Propane-1,2-diol [cytosol]. (S)-Propane-1,2-diol facilitated transport (periplasm), encoded by ATCC9714_RS04585 [WP_021123435_1].
- 2-Acyl-sn-glycero-3-phosphoethanolamine (n-C12:0) [periplasm] → 2-Acyl-sn-glycero-3-phosphoethanolamine (n-C12:0) [cytosol]. 2-Acyl-sn-glycero-3-phosphoethanolamine (n-C12:0) transporter via facilitated diffusion (periplasm), no gene assigned.
- 2-Acyl-sn-glycero-3-phosphoethanolamine (n-C14:0) [periplasm] → 2-Acyl-sn-glycero-3-phosphoethanolamine (n-C14:0) [cytosol]. 2-Acyl-sn-glycero-3-phosphoethanolamine (n-C14:0) transporter via facilitated diffusion (periplasm), no gene assigned.
- 2-Acyl-sn-glycero-3-phosphoethanolamine (n-C14:1) [periplasm] → 2-Acyl-sn-glycero-3-phosphoethanolamine (n-C14:1) [cytosol]. 2-Acyl-sn-glycero-3-phosphoethanolamine (n-C14:1) transporter via facilitated diffusion (periplasm), no gene assigned.
- 2-Acyl-sn-glycero-3-phosphoethanolamine (n-C16:0) [periplasm] → 2-Acyl-sn-glycero-3-phosphoethanolamine (n-C16:0) [cytosol]. 2-Acyl-sn-glycero-3-phosphoethanolamine (n-C16:0) transporter via facilitated diffusion (periplasm), no gene assigned.
- 2-Acyl-sn-glycero-3-phosphoethanolamine (n-C18:0) [periplasm] → 2-Acyl-sn-glycero-3-phosphoethanolamine (n-C18:0) [cytosol]. 2-Acyl-sn-glycero-3-phosphoethanolamine (n-C18:0) transporter via facilitated diffusion (periplasm), no gene assigned.
- 2-Acyl-sn-glycero-3-phosphoethanolamine (n-C18:1) [periplasm] → 2-Acyl-sn-glycero-3-phosphoethanolamine (n-C18:1) [cytosol]. 2-Acyl-sn-glycero-3-phosphoethanolamine (n-C18:1) transporter via facilitated diffusion (periplasm), no gene assigned.
- 2-Acyl-sn-glycero-3-phosphoglycerol (n-C12:0) [periplasm] → 2-Acyl-sn-glycero-3-phosphoglycerol (n-C12:0) [cytosol]. 2-Acyl-sn-glycero-3-phosphoglycerol (n-C12:0) transporter via facilitated diffusion (periplasm), no gene assigned.
- 2-Acyl-sn-glycero-3-phosphoglycerol (n-C14:0) [periplasm] → 2-Acyl-sn-glycero-3-phosphoglycerol (n-C14:0) [cytosol]. 2-Acyl-sn-glycero-3-phosphoglycerol (n-C14:0) transporter via facilitated diffusion (periplasm), no gene assigned.
- 2-Acyl-sn-glycero-3-phosphoglycerol (n-C16:1) [periplasm] → 2-Acyl-sn-glycero-3-phosphoglycerol (n-C16:1) [cytosol]. 2-Acyl-sn-glycero-3-phosphoglycerol (n-C16:1) transporter via facilitated diffusion (periplasm), no gene assigned.
- 2-Acyl-sn-glycero-3-phosphoglycerol (n-C18:1) [periplasm] → 2-Acyl-sn-glycero-3-phosphoglycerol (n-C18:1) [cytosol]. 2-Acyl-sn-glycero-3-phosphoglycerol (n-C18:1) transporter via facilitated diffusion (periplasm), no gene assigned.
- H+ [periplasm] + 3-Oxoadipate [periplasm] ⇌ H+ [cytosol] + 3-Oxoadipate [cytosol]. 3OXOADPt LPAREN pp RPAREN, no gene assigned.
- H+ [periplasm] + 4-Hydroxyphenylacetate [periplasm] → H+ [cytosol] + 4-Hydroxyphenylacetate [cytosol]. 4 hydroxyphenylacetate transport in via proton symport periplasm, encoded by WP_021127804.1 or WP_057576535.1.
- Adenine [periplasm] + H+ [periplasm] ⇌ Adenine [cytosol] + H+ [cytosol]. Adenine transport via proton symport (reversible) (periplasm), encoded by WP_055330804.1 or WP_055332835.1 or WP_057536573.1.
- L-Alanine [periplasm] + Sodium [periplasm] → L-Alanine [cytosol] + Sodium [cytosol]. L-alanine transport in via sodium symport (periplasm), encoded by WP_057537153.1 or WP_057575737.1.
- Agmatine [cytosol] + L-Arginine [periplasm] ⇌ L-Arginine [cytosol] + Agmatine [periplasm]. Arginine/agmatine antiport (periplasm), encoded by WP_021127491.1.
- Ornithine [cytosol] + L-Arginine [periplasm] ⇌ L-Arginine [cytosol] + Ornithine [periplasm]. Arginine/ornithine antiporter (periplasm), encoded by WP_055332725.1.
- L-Aspartate [periplasm] + H+ [periplasm] → L-Aspartate [cytosol] + H+ [cytosol]. L-aspartate transport in via proton symport (periplasm), encoded by WP_054631158.1.
- H+ [periplasm] + Butanol [periplasm] ⇌ H+ [cytosol] + Butanol [cytosol]. Butanol transport via proton symport (periplasm), no gene assigned.
- Phosphoenolpyruvate [cytosol] + Cellobiose [extracellular space] → Pyruvate [cytosol] + 6pgg c [cytosol]. Cellobiose transport via PEPPyr PTS, encoded by ATCC9714_RS13840 [WP_021129291_1] and WP_055331022.1 and WP_057537548.1.
- CO2 [periplasm] ⇌ CO2 [cytosol]. CO2 transporter via diffusion (periplasm), spontaneous (no gene).
- ATP [cytosol] + H2O [cytosol] + Cu2+ [periplasm] → ADP [cytosol] + Cu2+ [cytosol] + H+ [cytosol] + Phosphate [cytosol]. Copper transport via ABC system (periplasm) (EC 3.6.3.4), encoded by WP_057538805.1 and WP_057538806.1 and WP_057559220.1.
- D-Alanine [periplasm] + H+ [periplasm] → D-Alanine [cytosol] + H+ [cytosol]. D-alanine transport in via proton symport (periplasm), no gene assigned.
- Ethanol [periplasm] ⇌ Ethanol [cytosol]. Ethanol reversible transport via diffusion (periplasm), spontaneous (no gene).
- ATP [cytosol] + CoA [cytosol] + H+ [periplasm] + 3-Methylbutanoic acid [periplasm] → AMP [cytosol] + H+ [cytosol] + Diphosphate [cytosol] + Isovaleryl-CoA [cytosol]. Fatty-acid--CoA ligase (isovalerate transport via vectoral Co-A coupling), no gene assigned.
- Formaldehyde [periplasm] ⇌ Formaldehyde [cytosol]. Formaldehyde transport via diffusion (periplasm), spontaneous (no gene).
- L-Fucose [periplasm] + H+ [periplasm] ⇌ L-Fucose [cytosol] + H+ [cytosol]. L-fucose transport via proton symport (periplasm), encoded by WP_075809233.1.
- Fumarate [periplasm] + 3 H+ [periplasm] → Fumarate [cytosol] + 3 H+ [cytosol]. Fumarate transport via proton symport (3 H) (periplasm), encoded by WP_057575747.1.
- Succinate [cytosol] + Fumarate [periplasm] ⇌ Fumarate [cytosol] + Succinate [periplasm]. Succinate:fumarate antiporter (periplasm), encoded by WP_057575747.1.
- ATP [cytosol] + H2O [cytosol] + Glycerophosphoglycerol [periplasm] → ADP [cytosol] + Glycerophosphoglycerol [cytosol] + H+ [cytosol] + Phosphate [cytosol]. Sn-glycerol-3-phosphoglycerol transport via ABC system (periplasm), no gene assigned.
- D-Gluconate [periplasm] + H+ [periplasm] ⇌ D-Gluconate [cytosol] + H+ [cytosol]. D-gluconate transport via proton symport, reversible (periplasm), encoded by WP_021127175.1.
- 4-Aminobutanoate [cytosol] + L-Glutamate [periplasm] ⇌ L-Glutamate [cytosol] + 4-Aminobutanoate [periplasm]. 4-aminobutyrate/glutamate antiport (periplasm), encoded by gadC [WP_021130059_1].
- L-Glutamate [periplasm] + H+ [periplasm] ⇌ L-Glutamate [cytosol] + H+ [cytosol]. L-glutamate transport via proton symport, reversible (periplasm), encoded by WP_054631158.1.
- L-Glutamate [periplasm] + Sodium [periplasm] → L-Glutamate [cytosol] + Sodium [cytosol]. Na+/glutamate symport (periplasm), encoded by WP_057537158.1.
- D-Glyceraldehyde [periplasm] ⇌ D-Glyceraldehyde [cytosol]. Glyceraldehyde facilitated diffusion (periplasm), encoded by ATCC9714_RS04585 [WP_021123435_1].
- Glycerol [cytosol] ⇌ Glycerol [periplasm]. Glycerol transport via channel (periplasm), encoded by ATCC9714_RS04585 [WP_021123435_1] (can also be spontaneous).
- Glycine [periplasm] + Sodium [periplasm] → Glycine [cytosol] + Sodium [cytosol]. Glycine transport in via sodium symport (periplasm), encoded by WP_057537153.1 or WP_057575737.1.
- Guanine [periplasm] + H+ [periplasm] → Guanine [cytosol] + H+ [cytosol]. Guanine transport in via proton symport (periplasm), encoded by WP_057536573.1.
- H2O [periplasm] ⇌ H2O [cytosol]. H2O transport via diffusion (periplasm), spontaneous (no gene).
- H2 [periplasm] ⇌ H2 [cytosol]. Hydrogen transport diffusion (periplasm), spontaneous (no gene).
- ATP [cytosol] + H2O [cytosol] + L-Histidine [periplasm] → ADP [cytosol] + H+ [cytosol] + L-Histidine [cytosol] + Phosphate [cytosol]. L-histidine transport via ABC system (periplasm) (EC 3.6.3.21), no gene assigned.
- ATP [cytosol] + H2O [cytosol] + Potassium [periplasm] → ADP [cytosol] + Potassium [cytosol] + Phosphate [cytosol] + H+ [periplasm]. H+/K+ gastric/non-gastric P-ATPase and ABC ATPase (periplasm) (EC 3.6.3.12), encoded by WP_057535790.1 and WP_057535792.1 and WP_057535794.1.
- H+ [periplasm] + Hypoxanthine [periplasm] → H+ [cytosol] + Hypoxanthine [cytosol]. Hypoxanthine transport in via proton symport (periplasm), encoded by WP_057536573.1.
- H+ [periplasm] + L-Isoleucine [periplasm] ⇌ H+ [cytosol] + L-Isoleucine [cytosol]. L-isoleucine reversible transport via proton symport (periplasm), no gene assigned.
- Myo-Inositol [periplasm] + Sodium [periplasm] → Myo-Inositol [cytosol] + Sodium [cytosol]. Na+/myo-inositol symporter (periplasm), encoded by WP_057537201.1.
- L-alanine-L-glutamate [periplasm] + H+ [periplasm] → L-alanine-L-glutamate [cytosol] + H+ [cytosol]. L-alanyl-L-glutamate transport in via proton symport (periplasm), encoded by WP_055332711.1 or WP_057575713.1 or WP_057576268.1.
- Methanol [periplasm] ⇌ Methanol [cytosol]. Methanol reversible transport via diffusion (periplasm), spontaneous (no gene).
- Nickel [cytosol] + H+ [periplasm] + Potassium [periplasm] → H+ [cytosol] + Potassium [cytosol] + Nickel [periplasm]. Nickel transport out via antiport (periplasm), no gene assigned.
- Formate [cytosol] + Oxalate [periplasm] ⇌ Oxalate [cytosol] + Formate [periplasm]. Oxalate:Formate antiporter (periplasm), no gene assigned.
- ATP [cytosol] + H2O [cytosol] + 1,2-didodecanoyl-sn-glycerol 3-phosphate [cytosol] → ADP [cytosol] + H+ [cytosol] + Phosphate [cytosol] + 1,2-didodecanoyl-sn-glycerol 3-phosphate [periplasm]. Phosphatidate transport via ABC system (n-C12:0, periplasm), encoded by WP_054630956.1 or WP_057535671.1 or WP_057576549.1.
- ATP [cytosol] + H2O [cytosol] + 1,2-ditetradecanoyl-sn-glycerol 3-phosphate [cytosol] → ADP [cytosol] + H+ [cytosol] + Phosphate [cytosol] + 1,2-ditetradecanoyl-sn-glycerol 3-phosphate [periplasm]. Phosphatidate transport via ABC system (n-C14:0, periplasm), encoded by WP_054630956.1 or WP_057535671.1 or WP_057576549.1.
- ATP [cytosol] + H2O [cytosol] + 1,2-dihexadecanoyl-sn-glycerol 3-phosphate [cytosol] → ADP [cytosol] + H+ [cytosol] + Phosphate [cytosol] + 1,2-dihexadecanoyl-sn-glycerol 3-phosphate [periplasm]. Phosphatidate transport via ABC system (n-C16:0, periplasm), encoded by WP_054630956.1 or WP_057535671.1 or WP_057576549.1.
- ATP [cytosol] + H2O [cytosol] + 1,2-dihexadec-9-enoyl-sn-glycerol 3-phosphate [cytosol] → ADP [cytosol] + H+ [cytosol] + Phosphate [cytosol] + 1,2-dihexadec-9-enoyl-sn-glycerol 3-phosphate [periplasm]. Phosphatidate transport via ABC system (n-C16:1, periplasm), encoded by WP_054630956.1 or WP_057535671.1 or WP_057576549.1.
- ATP [cytosol] + H2O [cytosol] + 1,2-dioctadec-11-enoyl-sn-glycerol 3-phosphate [cytosol] → ADP [cytosol] + H+ [cytosol] + Phosphate [cytosol] + 1,2-dioctadec-11-enoyl-sn-glycerol 3-phosphate [periplasm]. Phosphatidate transport via ABC system (n-C18:1, periplasm), encoded by WP_054630956.1 or WP_057535671.1 or WP_057576549.1.
- ATP [cytosol] + H2O [cytosol] + Phosphatidylethanolamine (didodecanoyl, n-C12:0) [cytosol] → ADP [cytosol] + H+ [cytosol] + Phosphate [cytosol] + Phosphatidylethanolamine (didodecanoyl, n-C12:0) [periplasm]. Phosphatidylethanolamine transport via ABC system (n-C12:0, periplasm), encoded by WP_054630956.1 or WP_057535671.1 or WP_057538108.1 or WP_057576549.1.
- ATP [cytosol] + H2O [cytosol] + Phosphatidylethanolamine (ditetradecanoyl, n-C14:0) [cytosol] → ADP [cytosol] + H+ [cytosol] + Phosphate [cytosol] + Phosphatidylethanolamine (ditetradecanoyl, n-C14:0) [periplasm]. Phosphatidylethanolamine transport via ABC system (n-C14:0, periplasm), encoded by WP_054630956.1 or WP_057535671.1 or WP_057576549.1.
- ATP [cytosol] + H2O [cytosol] + Phosphatidylethanolamine (ditetradec-7-enoyl, n-C14:1) [cytosol] → ADP [cytosol] + H+ [cytosol] + Phosphate [cytosol] + Phosphatidylethanolamine (ditetradec-7-enoyl, n-C14:1) [periplasm]. Phosphatidylethanolamine transport via ABC system (n-C14:1, periplasm), encoded by WP_054630956.1 or WP_057535671.1 or WP_057576549.1.
- ATP [cytosol] + H2O [cytosol] + Phosphatidylethanolamine (dihexadecanoyl, n-C16:0) [cytosol] → ADP [cytosol] + H+ [cytosol] + Phosphate [cytosol] + Phosphatidylethanolamine (dihexadecanoyl, n-C16:0) [periplasm]. Phosphatidylethanolamine transport via ABC system (n-C16:0, periplasm), encoded by WP_054630956.1 or WP_057535671.1 or WP_057538108.1 or WP_057576549.1.
- ATP [cytosol] + H2O [cytosol] + Phosphatidylethanolamine (dioctadecanoyl, n-C18:0) [cytosol] → ADP [cytosol] + H+ [cytosol] + Phosphate [cytosol] + Phosphatidylethanolamine (dioctadecanoyl, n-C18:0) [periplasm]. Phosphatidylethanolamine transport via ABC system (n-C18:0, periplasm), encoded by WP_054630956.1 or WP_057535671.1 or WP_057538108.1 or WP_057576549.1.
- ATP [cytosol] + H2O [cytosol] + Phosphatidylethanolamine (dioctadec-11-enoyl, n-C18:1) [cytosol] → ADP [cytosol] + H+ [cytosol] + Phosphate [cytosol] + Phosphatidylethanolamine (dioctadec-11-enoyl, n-C18:1) [periplasm]. Phosphatidylethanolamine transport via ABC system (n-C18:1, periplasm), encoded by WP_054630956.1 or WP_057535671.1 or WP_057538108.1 or WP_057576549.1.
- ATP [cytosol] + H2O [cytosol] + Phosphatidylglycerol (didodecanoyl, n-C12:0) [cytosol] → ADP [cytosol] + H+ [cytosol] + Phosphate [cytosol] + Phosphatidylglycerol (didodecanoyl, n-C12:0) [periplasm]. Phosphatidylglycerol transport via ABC system (n-C12:0, periplasm), encoded by WP_054630956.1 or WP_057535671.1 or WP_057576549.1.
- ATP [cytosol] + H2O [cytosol] + Phosphatidylglycerol (ditetradecanoyl, n-C14:0) [cytosol] → ADP [cytosol] + H+ [cytosol] + Phosphate [cytosol] + Phosphatidylglycerol (ditetradecanoyl, n-C14:0) [periplasm]. Phosphatidylglycerol transport via ABC system (n-C14:0, periplasm), encoded by WP_054630956.1 or WP_057535671.1 or WP_057576549.1.
- ATP [cytosol] + H2O [cytosol] + Phosphatidylglycerol (dihexadecanoyl, n-C16:0) [cytosol] → ADP [cytosol] + H+ [cytosol] + Phosphate [cytosol] + Phosphatidylglycerol (dihexadecanoyl, n-C16:0) [periplasm]. Phosphatidylglycerol transport via ABC system (n-C16:0, periplasm), encoded by WP_054630956.1 or WP_057535671.1 or WP_057576549.1.
- ATP [cytosol] + H2O [cytosol] + Phosphatidylglycerol (dihexadec-9-enoyl, n-C16:1) [cytosol] → ADP [cytosol] + H+ [cytosol] + Phosphate [cytosol] + Phosphatidylglycerol (dihexadec-9-enoyl, n-C16:1) [periplasm]. Phosphatidylglycerol transport via ABC system (n-C16:1, periplasm), encoded by WP_054630956.1 or WP_057535671.1 or WP_057576549.1.
- ATP [cytosol] + H2O [cytosol] + Phosphatidylglycerol (dioctadecanoyl, n-C18:0) [cytosol] → ADP [cytosol] + H+ [cytosol] + Phosphate [cytosol] + Phosphatidylglycerol (dioctadecanoyl, n-C18:0) [periplasm]. Phosphatidylglycerol transport via ABC system (n-C18:0, periplasm), encoded by WP_054630956.1 or WP_057535671.1 or WP_057576549.1.
- ATP [cytosol] + H2O [cytosol] + Phosphatidylglycerol (dioctadec-11-enoyl, n-C18:1) [cytosol] → ADP [cytosol] + H+ [cytosol] + Phosphate [cytosol] + Phosphatidylglycerol (dioctadec-11-enoyl, n-C18:1) [periplasm]. Phosphatidylglycerol transport via ABC system (n-C18:1, periplasm), encoded by WP_054630956.1 or WP_057535671.1 or WP_057576549.1.
- ATP [cytosol] + H2O [cytosol] + Phosphatidylglycerophosphate (didodecanoyl, n-C12:0) [cytosol] → ADP [cytosol] + H+ [cytosol] + Phosphate [cytosol] + Phosphatidylglycerophosphate (didodecanoyl, n-C12:0) [periplasm]. Phosphatidylglycerophosphate transport via ABC system (n-C12:0, periplasm), encoded by WP_054630956.1 or WP_057535671.1 or WP_057538108.1 or WP_057576549.1.
- ATP [cytosol] + H2O [cytosol] + Phosphatidylglycerophosphate (ditetradecanoyl, n-C14:0) [cytosol] → ADP [cytosol] + H+ [cytosol] + Phosphate [cytosol] + Phosphatidylglycerophosphate (ditetradecanoyl, n-C14:0) [periplasm]. Phosphatidylglycerophosphate transport via ABC system (n-C14:0, periplasm), encoded by WP_054630956.1 or WP_057535671.1 or WP_057576549.1.
- ATP [cytosol] + H2O [cytosol] + Phosphatidylglycerophosphate (dihexadecanoyl, n-C16:0) [cytosol] → ADP [cytosol] + H+ [cytosol] + Phosphate [cytosol] + Phosphatidylglycerophosphate (dihexadecanoyl, n-C16:0) [periplasm]. Phosphatidylglycerophosphate transport via ABC system (n-C16:0, periplasm), encoded by WP_054630956.1 or WP_057535671.1 or WP_057538108.1 or WP_057576549.1.
- ATP [cytosol] + H2O [cytosol] + Phosphatidylglycerophosphate (dihexadec-9-enoyl, n-C16:1) [cytosol] → ADP [cytosol] + H+ [cytosol] + Phosphate [cytosol] + Phosphatidylglycerophosphate (dihexadec-9-enoyl, n-C16:1) [periplasm]. Phosphatidylglycerophosphate transport via ABC system (n-C16:1, periplasm), encoded by WP_054630956.1 or WP_057535671.1 or WP_057538108.1 or WP_057576549.1.
- ATP [cytosol] + H2O [cytosol] + Phosphatidylglycerophosphate (dioctadecanoyl, n-C18:0) [cytosol] → ADP [cytosol] + H+ [cytosol] + Phosphate [cytosol] + Phosphatidylglycerophosphate (dioctadecanoyl, n-C18:0) [periplasm]. Phosphatidylglycerophosphate transport via ABC system (n-C18:0, periplasm), encoded by WP_054630956.1 or WP_057535671.1 or WP_057538108.1 or WP_057576549.1.
- ATP [cytosol] + H2O [cytosol] + Phosphatidylglycerophosphate (dioctadec-11-enoyl, n-C18:1) [cytosol] → ADP [cytosol] + H+ [cytosol] + Phosphate [cytosol] + Phosphatidylglycerophosphate (dioctadec-11-enoyl, n-C18:1) [periplasm]. Phosphatidylglycerophosphate transport via ABC system (n-C18:1, periplasm), encoded by WP_054630956.1 or WP_057535671.1 or WP_057538108.1 or WP_057576549.1.
- Sodium [periplasm] + (R)-Pantothenate [periplasm] → Sodium [cytosol] + (R)-Pantothenate [cytosol]. Pantothenate sodium symporter (periplasm), encoded by WP_057537087.1.
- Sodium [periplasm] + Propionate (n-C3:0) [periplasm] → Sodium [cytosol] + Propionate (n-C3:0) [cytosol]. Na+/Propionate symporter (periplasm), no gene assigned.
- ATP [cytosol] + H2O [cytosol] + D-Ribose [periplasm] → ADP [cytosol] + H+ [cytosol] + Phosphate [cytosol] + D-Ribose [cytosol]. D-ribose transport via ABC system (periplasm) (EC 3.6.3.17), encoded by WP_075809235.1 or (WP_021129624.1 and rbsB [WP_021129625_1] and WP_057547465.1 and WP_057570017.1).
- Phosphoenolpyruvate [cytosol] + Salicin [periplasm] → Pyruvate [cytosol] + Salicin 6-phosphate [cytosol]. Salicin transport via PEPPyr  periplasm, encoded by ATCC9714_RS10810 [WP_021125873_1] and ATCC9714_RS10815 [WP_021127962_1] and WP_075809143.1.
- H+ [periplasm] + L-Serine [periplasm] ⇌ H+ [cytosol] + L-Serine [cytosol]. L-serine reversible transport via proton symport (periplasm), no gene assigned.
- Sodium [periplasm] + L-Serine [periplasm] → Sodium [cytosol] + L-Serine [cytosol]. L-serine via sodium symport (periplasm), encoded by WP_057536378.1.
- Urea [periplasm] ⇌ Urea [cytosol]. Urea transport via facilitate diffusion (periplasm), encoded by ATCC9714_RS04585 [WP_021123435_1].
- H+ [periplasm] + D Arabinose [periplasm] → H+ [cytosol] + D Arabinose [cytosol]. D-arabinose transport via proton symport (periplasm), no gene assigned.
- H+ [periplasm] + D Arabinose [cytosol] → H+ [cytosol] + D Arabinose [periplasm]. D-arabinose transport via proton antiport (periplasm), encoded by WP_057570016.1.
- ATP [cytosol] + Reduced glutathione [cytosol] + H2O [cytosol] → ADP [cytosol] + H+ [cytosol] + Phosphate [cytosol] + Reduced glutathione [periplasm]. Glutathione export via ABC system (cytoplasm to periplasm), encoded by WP_057576247.1.
- ATP [cytosol] + H2O [cytosol] + Reduced glutathione [periplasm] → ADP [cytosol] + Reduced glutathione [cytosol] + H+ [cytosol] + Phosphate [cytosol]. Reduced glutathione via ABC system (periplasm), no gene assigned.
- L-Threonine [cytosol] + H+ [periplasm] → H+ [cytosol] + L-Threonine [periplasm]. L-threonine efflux transport via proton antiport (periplasm), no gene assigned.
- Sodium [periplasm] + L-Threonine [periplasm] → Sodium [cytosol] + L-Threonine [cytosol]. L-threonine  via sodium symport (periplasm), encoded by WP_057536378.1.

Subsystem: Transport, Inner Membrane